One subsystem of Ruminococcus flavefaciens FD-1 (cgj-tang/MAMBO_MCMC_run), a genome-scale metabolic model of Ruminococcus flavefaciens: 4 reactions and 4 genes.
The model file names no subsystems; reactions are grouped by the subsystem or pathway that their identifiers have in BiGG, VMH, KEGG or MetaCyc, so a group may be only a fragment of its pathway.

1. 2 dehydropantoate formaldehyde lyase 3 methyl 2 oxobutanoate forming
   2-Dehydropantoate ⇌ 3-methyl-2-oxobutanoate + formaldehyde  (cytosol)
   Genes: g.2724.peg.3331

2. 2 dehydropantoate 2 reductase, EC 1.1.1.169
   2-Dehydropantoate + proton + Nicotinamide adenine dinucleotide phosphate - reduced ⇌ Nicotinamide adenine dinucleotide phosphate + (R)-Pantoate  (cytosol)
   Genes: 641112.4.peg.1821

3. Phosphopantetheine adenylyltransferase (EC 2.7.7.3)
   ATP + proton + Pantetheine 4'-phosphate → Dephospho-CoA + Diphosphate  (cytosol)
   Genes: 641112.4.peg.3486

4. (R)-4-Phosphopantothenate:L-cysteine ligase EC:6.3.2.5
   D-4'-Phosphopantothenate + CTP + L-cysteine → N-((R)-4-Phosphopantothenoyl)-L-cysteine + CMP + proton + Diphosphate  (cytosol)
   Genes: g.2724.peg.1991

Subsystem: COA SYNTHESIS